A KEGG organism pathway
Organism: Legionella pneumophila subsp. pneumophila Thunder Bay (Prokaryotes > Bacteria > other Gammaproteobacteria > Legionella)
Derived from the reference map by orthology, which does not show that the pathway is active here.

## Reactions
  4-Hydroxy-2-oxopentanoate => Acetaldehyde + Pyruvate. Acetaldehyde + Pyruvate <=> 4-Hydroxy-2-oxopentanoate (R00750, EC 4.1.3.39). Catalysed by 4-hydroxy 2-oxovalerate aldolase: LP6_2713.
  3-Oxoadipyl-CoA => Succinyl-CoA + Acetyl-CoA. Succinyl-CoA + Acetyl-CoA <=> CoA + 3-Oxoadipyl-CoA (R00829, EC 2.3.1.16). Catalysed by acetyl-CoA acyltransferase: fadA (LP6_1334).
  3-Hydroxypimeloyl-CoA => 3-Oxopimeloyl-CoA. 3-Hydroxypimeloyl-CoA + NAD+ <=> 3-Oxopimeloyl-CoA + NADH + H+ (R05305, EC 1.1.1.35). Catalysed by 3-hydroxyacyl-CoA dehydrogenase / enoyl-CoA hydratase / 3-hydroxybutyryl-CoA epimerase: yfcX (LP6_1575); 3-hydroxyacyl-CoA dehydrogenase: LP6_1333.
  3-Oxopimeloyl-CoA => Glutaryl-CoA. 3-Oxopimeloyl-CoA + CoA <=> Glutaryl-CoA + Acetyl-CoA (R05586, EC 2.3.1.16). Catalysed by acetyl-CoA acyltransferase: fadA.
  Glutaryl-CoA => Crotonoyl-CoA. Glutaryl-CoA + Electron-transferring flavoprotein <=> Crotonoyl-CoA + Reduced electron-transferring flavoprotein + CO2 (R02488, EC 1.3.8.6). Catalysed by glutaryl-CoA dehydrogenase: gcdH (LP6_2612).
  Crotonoyl-CoA => (S)-3-Hydroxybutanoyl-CoA. (S)-3-Hydroxybutanoyl-CoA <=> Crotonoyl-CoA + H2O (R03026, EC 4.2.1.17). Catalysed by 3-hydroxyacyl-CoA dehydrogenase / enoyl-CoA hydratase / 3-hydroxybutyryl-CoA epimerase: yfcX.
  (S)-3-Hydroxybutanoyl-CoA => Acetoacetyl-CoA. (S)-3-Hydroxybutanoyl-CoA + NADP+ <=> Acetoacetyl-CoA + NADPH + H+ (R01976, EC 1.1.1.157). Catalysed by 3-hydroxybutyryl-CoA dehydrogenase: fadB (LP6_1923).
  Acetoacetyl-CoA => Acetyl-CoA. 2 Acetyl-CoA <=> CoA + Acetoacetyl-CoA (R00238, EC 2.3.1.16, 2.3.1.9). Catalysed by acetyl-CoA C-acetyltransferase: fadA3 (LP6_1576), atoB (LP6_1803); acetyl-CoA acyltransferase: fadA.

Name of this pathway: Benzoate degradation - Legionella pneumophila subsp. pneumophila Thunder Bay
KEGG pathway lpm00362
Class: Metabolism > Xenobiotics biodegradation and metabolism
